A KEGG organism pathway
Organism: Streptomyces malaysiensis subsp. malaysiensis CGMCC0516 (Prokaryotes > Bacteria > Actinomycetota > Streptomyces)
The steps and any description are KEGG's general ones. This genome's genes are matched to them by orthology.
Only part of this genome's gene assignments is listed here.

Reaction sequence 1:
1. D-Fructose 6-phosphate <=> D-Mannose 6-phosphate. D-Mannose 6-phosphate <=> D-Fructose 6-phosphate (R00772, EC 5.3.1.8). Catalysed by mannose-6-phosphate isomerase: BV401_19140.
2. D-Mannose 6-phosphate <=> D-Mannose 1-phosphate (R01818, EC 5.4.2.8). Catalysed by phosphomannomutase: BV401_19155, BV401_19710; mannose-1-phosphate guanylyltransferase / phosphomannomutase: BV401_07140.
3. D-Mannose 1-phosphate => GDP-mannose. GTP + D-Mannose 1-phosphate <=> Diphosphate + GDP-mannose (R00885, EC 2.7.7.13). Catalysed by mannose-1-phosphate guanylyltransferase: BV401_19210; mannose-1-phosphate guanylyltransferase / phosphomannomutase: BV401_07140.

Further reactions:
D-Fructose => D-Fructose 6-phosphate. ATP + D-Fructose <=> ADP + D-Fructose 6-phosphate (R00760, EC 2.7.1.4). Catalysed by fructokinase: BV401_12960.
D-Fructose 6-phosphate => D-Fructose 1,6-bisphosphate. ATP + D-Fructose 6-phosphate <=> ADP + D-Fructose 1,6-bisphosphate (R00756, EC 2.7.1.11). Catalysed by ATP-dependent phosphofructokinase / diphosphate-dependent phosphofructokinase: BV401_13740, BV401_22225, BV401_30670, BV401_38095.
D-Fructose 1,6-bisphosphate => D-Fructose 6-phosphate. D-Fructose 1,6-bisphosphate + H2O <=> D-Fructose 6-phosphate + Orthophosphate (R00762, EC 3.1.3.11). Catalysed by fructose-1,6-bisphosphatase II: BV401_28335.
D-Fructose 6-phosphate <=> D-Fructose 1,6-bisphosphate. Diphosphate + D-Fructose 6-phosphate <=> Orthophosphate + D-Fructose 1,6-bisphosphate (R00764, EC 2.7.1.90). Catalysed by ATP-dependent phosphofructokinase / diphosphate-dependent phosphofructokinase: BV401_13740, BV401_22225, BV401_30670, BV401_38095.
D-Fructose 1,6-bisphosphate <=> D-Glyceraldehyde 3-phosphate. D-Fructose 1,6-bisphosphate <=> Glycerone phosphate + D-Glyceraldehyde 3-phosphate (R01068, EC 4.1.2.13). Catalysed by fructose-bisphosphate aldolase, class II: BV401_24265, BV401_39510.
D-Glyceraldehyde 3-phosphate <=> Glycerone phosphate (R01015, EC 5.3.1.1). Catalysed by triosephosphate isomerase (TIM): BV401_12910, BV401_27730.
D-Fructose 1-phosphate <=> Glycerone phosphate + D-Glyceraldehyde (R02568, EC 4.1.2.13). Catalysed by fructose-bisphosphate aldolase, class II: BV401_24265, BV401_39510.
D-Fructose 1-phosphate => D-Fructose 1,6-bisphosphate. ATP + D-Fructose 1-phosphate <=> ADP + D-Fructose 1,6-bisphosphate (R13203, EC 2.7.1.56). Catalysed by 1-phosphofructokinase: BV401_27230.
D-Fructose => D-Fructose 1-phosphate. Protein N(pi)-phospho-L-histidine + D-Fructose <=> Protein histidine + D-Fructose 1-phosphate (R03232, EC 2.7.1.202). Catalysed by fructose PTS system EIIBC or EIIC component: BV401_27235.
D-Mannose => D-Mannose 6-phosphate. Protein N(pi)-phospho-L-histidine + D-Mannose <=> Protein histidine + D-Mannose 6-phosphate (R02630, EC 2.7.1.191). Catalysed by mannose PTS system EIIBCA component: BV401_19130.
1,4-beta-D-Mannan => D-Mannose. 1,4-beta-D-Mannan + (n-1) H2O <=> n D-Mannose (R01332, EC 3.2.1.78). Catalysed by mannan endo-1,4-beta-mannosidase: BV401_06615.
L-Rhamnose <=> L-Rhamnulose (R02437, EC 5.3.1.14). Catalysed by L-rhamnose isomerase / sugar isomerase: BV401_37050.
L-Rhamnulose => L-Rhamnulose 1-phosphate. ATP + L-Rhamnulose <=> ADP + L-Rhamnulose 1-phosphate (R03014, EC 2.7.1.5). Catalysed by rhamnulokinase: BV401_37040.
D-Sorbitol <=> D-Fructose. D-Sorbitol + NAD+ <=> D-Fructose + NADH + H+ (R00875, EC 1.1.1.14). Catalysed by L-iditol 2-dehydrogenase: BV401_18245, BV401_40215.
alpha-D-Glucose <=> D-Fructose (R00878, EC 5.3.1.5). Catalysed by xylose isomerase: BV401_40840.
D-Sorbitol => alpha-D-Glucose. D-Sorbitol + Oxygen <=> alpha-D-Glucose + Hydrogen peroxide (R11620, EC 1.1.3.41). Catalysed by alditol oxidase: BV401_38490.
L-Fuculose 1-phosphate => (S)-Lactaldehyde + Glycerone phosphate. L-Fuculose 1-phosphate <=> Glycerone phosphate + (S)-Lactaldehyde (R02262, EC 4.1.2.17). Catalysed by L-fuculose-phosphate aldolase: BV401_12505.
D-Allose 6-phosphate <=> D-Allulose 6-phosphate (R09030, EC 5.3.1.6). Catalysed by ribose 5-phosphate isomerase B: BV401_09100, BV401_16670, BV401_27725.
L-Fucose => L-Fucono-1,5-lactone. L-Fucose + NAD+ <=> L-Fucono-1,5-lactone + NADH + H+ (R08926, EC 1.1.1.122). Catalysed by D-threo-aldose 1-dehydrogenase: BV401_08570, BV401_11165.
L-Fucono-1,5-lactone => L-Fuconate. L-Fucono-1,5-lactone + H2O <=> L-Fuconate (R10689, EC 3.1.1.120). Catalysed by L-fucono-1,5-lactonase: BV401_11160.
L-Fuconate => 2-Dehydro-3-deoxy-L-fuconate. L-Fuconate <=> 2-Dehydro-3-deoxy-L-fuconate + H2O (R03688, EC 4.2.1.68). Catalysed by L-fuconate dehydratase: BV401_11190.
alpha-L-Fucopyranose <=> beta-L-Fucopyranose (R10764, EC 5.1.3.29). Catalysed by L-fucose mutarotase: BV401_02525.
D-Mannitol 1-phosphate <=> Mannitol. D-Mannitol 1-phosphate + H2O <=> Mannitol + Orthophosphate (R02167, EC 3.1.3.22). Catalysed by mannitol-1-/sugar-/sorbitol-6-phosphatase: BV401_14945, BV401_36135.

This pathway is Fructose and mannose metabolism - Streptomyces malaysiensis subsp. malaysiensis CGMCC0516.
KEGG pathway sauo00051
Class: Metabolism > Carbohydrate metabolism

Modules complete in this genome:
GDP-Man biosynthesis, Fru-6P => GDP-Man (M01000)
